Path2Models BMID000000142093: Starch and sucrose metabolism
Organism: Escherichia coli O104:H4 (strain 2011C-3493)
35 reactions and 37 genes.
The model assigns no subsystems; reactions are grouped by the KEGG pathway of their KEGG reaction, so a group may be only a fragment of its pathway. Arrows are two-way because the pipeline did not curate directions.

1. alpha-D-Glucose 6-phosphate ketol-isomerase (MNXR35757_i), EC 5.3.1.9
   beta-D-fructofuranose 6-phosphate(2-) <=> alpha-D-glucose 6-phosphate(2-)  (intracellular)
   Genes: O3K_23740
   KEGG R02740

2. alpha-D-Glucose 1-phosphate 1,6-phosphomutase (MNXR34277_i), EC 5.4.2.10, 5.4.2.2, 5.4.2.5, 5.4.2.6, 5.4.2.8
   alpha-D-glucose 6-phosphate(2-) <=> alpha-D-glucose 1-phosphate(2-)  (intracellular)
   Genes: O3K_18195
   KEGG R00959

3. UTP:alpha-D-glucose-1-phosphate uridylyltransferase (MNXR37123_i), EC 2.7.7.9
   H(+) + diphosphate(3-) + UDP-D-glucose(2-) <=> H(+) + UTP (3-) + alpha-D-glucose 1-phosphate(2-)  (intracellular)
   Genes: O3K_09220 or O3K_14470
   KEGG R00289

4. UDP-glucose glucophosphohydrolase (MNXR39729_i), EC 3.6.1.45, 3.6.1.8, 3.6.1.9
   H2O + UDP-D-glucose(2-) <=> 2 H(+) + UMP(2-) + alpha-D-glucose 1-phosphate(2-)  (intracellular)
   Genes: O3K_05605
   KEGG R00287

5. ATP:alpha-D-glucose-1-phosphate adenylyltransferase (MNXR33815_i), EC 2.7.7.27
   H(+) + ATP + alpha-D-glucose 1-phosphate(2-) <=> diphosphate(3-) + ADP-D-glucose  (intracellular)
   Genes: O3K_01900
   KEGG R00948

6. ADP-glucose:1,4-alpha-D-glucan 4-alpha-D-glucosyltransferase (MNXR59368_i), EC 2.4.1.21
   linear maltodextrin + ADP <=> ADP-D-glucose + linear maltodextrin  (intracellular)
   Genes: O3K_01905
   KEGG R02421, R06049

7. 1,4-alpha-D-Glucan:1,4-alpha-D-glucan 6-alpha-D-(1,4-alpha-D-glucano)-transferase (MNXR59322_i), EC 2.4.1.18
   linear maltodextrin <=> starch  (intracellular)
   Genes: O3K_01890
   KEGG R02110, R06186

8. 1,4-alpha-D-Glucan glucanohydrolase (MNXR14946_i), EC 3.2.1.1
   starch <=> starch + H2O  (intracellular)
   Genes: O3K_09995
   KEGG R02108, R06209

9. 1,4-alpha-D-Glucan:orthophosphate alpha-D-glucosyltransferase (MNXR59323_i), EC 2.4.1.1
   linear maltodextrin + alpha-D-glucose 1-phosphate(2-) <=> starch + phosphate  (intracellular)
   Genes: O3K_01910 or O3K_01975
   KEGG R02111, R06185

10. R09995 (MNXR61295_i)
   alpha,alpha-trehalose <=> starch  (intracellular)
   Genes: O3K_01895
   KEGG R09995

11. 1,4-alpha-D-Glucan:1,4-alpha-D-glucan 4-alpha-D-glycosyltransferase (MNXR59801_i), EC 2.4.1.25
   maltose <=> D-glucopyranose + linear maltodextrin  (intracellular)
   Genes: O3K_01980 or O3K_19500
   KEGG R05196, R06069

12. alpha,alpha-Trehalose-6-phosphate phosphoglucohydrolase (MNXR55962_i), EC 3.2.1.122, 3.2.1.93
   H2O + alpha,alpha-trehalose 6-phosphate(2-) <=> D-glucopyranose + beta-D-glucose 6-phosphate(2-)  (intracellular)
   Genes: O3K_00110 or O3K_22445
   KEGG R00837, R06113

13. beta-D-Glucose 1-phosphate 1,6-phosphomutase (MNXR6562_i), EC 5.4.2.6
   beta-D-glucose 1-phosphate(2-) <=> beta-D-glucose 6-phosphate(2-)  (intracellular)
   Genes: O3K_13745
   KEGG R02728

14. Maltose-6'-phosphate 6-phosphoglucohydrolase (MNXR59191_i), EC 3.2.1.122
   H2O + maltose 6'-phosphate(2-) <=> D-glucopyranose + beta-D-glucose 6-phosphate(2-)  (intracellular)
   Genes: O3K_00110
   KEGG R00838, R06115

15. alpha,alpha-trehalose glucohydrolase (MNXR5123_i), EC 3.2.1.28
   alpha,alpha-trehalose + H2O <=> 2 D-glucopyranose  (intracellular)
   Genes: O3K_01300 or O3K_14675
   KEGG R00010, R06103

16. sucrose:phosphate alpha-D-glucosyltransferase (MNXR34806_i), EC 2.4.1.7
   sucrose + phosphate <=> beta-D-fructofuranose + alpha-D-glucose 1-phosphate(2-)  (intracellular)
   Genes: O3K_13785
   KEGG R00803, R06034

17. ATP:D-fructose 6-phosphotransferase (MNXR35952_i), EC 2.7.1.1, 2.7.1.4
   H(+) + ADP + beta-D-fructofuranose 6-phosphate(2-) <=> beta-D-fructofuranose + ATP  (intracellular)
   Genes: O3K_07560 or O3K_19540
   KEGG R00760, R00867

18. Sucrose 6-phosphate fructohydrolase (MNXR57585_i), EC 3.2.1.26, 3.2.1.-
   H2O + Sucrose 6-phosphate <=> beta-D-fructofuranose + alpha-D-glucose 6-phosphate(2-)  (intracellular)
   Genes: O3K_07555
   KEGG R03921

19. ATP:alpha-D-glucose 6-phosphotransferase (MNXR14890_i), EC 2.7.1.1, 2.7.1.2
   H(+) + alpha-D-glucose 6-phosphate(2-) + ADP <=> ATP + alpha-D-glucose  (intracellular)
   Genes: O3K_07430
   KEGG R01786

20. sucrose alpha-glucohydrolase (MNXR11052_i), EC 3.2.1.20, 3.2.1.21, 3.2.1.22, 3.2.1.26, 3.2.1.48
   sucrose + H2O <=> beta-D-fructofuranose + alpha-D-glucose  (intracellular)
   Genes: O3K_19500 or O3K_07555
   KEGG R00802, R06088

21. D-Glucoside glucohydrolase (MNXR59493_i), EC 3.2.1.21
   H2O + D-glucoside <=> a primary alcohol + alpha-D-glucose  (intracellular)
   Genes: O3K_08785
   KEGG R03527

22. beta-D-glucuronoside glucuronosohydrolase (MNXR59258_i), EC 3.2.1.31
   acceptor beta-D-glucuronoside + H2O <=> D-glucopyranuronate + a primary alcohol  (intracellular)
   Genes: O3K_12150
   KEGG R01478

23. maltose glucohydrolase (MNXR14508_i), EC 3.2.1.20
   maltose + H2O <=> 2 alpha-D-glucose  (intracellular)
   Genes: O3K_19500 or O3K_01980
   KEGG R00028, R06084

24. alpha-D-Glucose 6-phosphate phosphohydrolase (MNXR14892_i), EC 3.1.3.9
   H2O + alpha-D-glucose 6-phosphate(2-) <=> phosphate + alpha-D-glucose  (intracellular)
   Genes: O3K_07430
   KEGG R01788

25. D-Glucose-1-phosphate:D-glucose-1-phosphate 6-phosphotransferase (MNXR35545_i), EC 2.7.1.41
   alpha-D-glucose 1,6-bisphosphate(4-) + alpha-D-glucose <=> 2 alpha-D-glucose 1-phosphate(2-)  (intracellular)
   Genes: O3K_16335
   KEGG R00960

26. UDPglucose:D-glucose-6-phosphate 1-alpha-D-glucosyltransferase (MNXR59394_i), EC 2.4.1.15
   H(+) + UDP + alpha,alpha-trehalose 6-phosphate(2-) <=> alpha-D-glucose 6-phosphate(2-) + UDP-D-glucose(2-)  (intracellular)
   Genes: O3K_10135
   KEGG R02737, R06226

27. UDP-glucose:NAD+ 6-oxidoreductase (MNXR24865_i), EC 1.1.1.22
   H2O + UDP-D-glucose(2-) + 2 NAD(+) <=> 3 H(+) + 2 NADH(2-) + UDP-alpha-D-glucuronate(3-)  (intracellular)
   Genes: O3K_09275
   KEGG R00286

28. UDP-glucose:glycogen 4-alpha-D-glucosyltransferase (MNXR59419_i), EC 2.4.1.12
   UDP + Cellulose <=> UDP-D-glucose(2-) + Cellulose  (intracellular)
   Genes: O3K_01230
   KEGG R02889, R06023

29. 1,4-beta-D-Glucan glucohydrolase (MNXR35780_i), EC 3.2.1.21
   H2O + Cellulose <=> beta-D-glucose + Cellulose  (intracellular)
   Genes: O3K_08785
   KEGG R02887, R06077

30. cellobiose glucohydrolase (MNXR14507_i), EC 3.2.1.21
   H2O + cellobiose <=> 2 beta-D-glucose  (intracellular)
   Genes: O3K_08785
   KEGG R00026

31. 1,4-(1,3;1,4)-beta-D-Glucan 4-glucanohydrolase (MNXR35779_i), EC 3.2.1.4, 3.2.1.91
   H2O + Cellulose <=> cellobiose + Cellulose  (intracellular)
   Genes: O3K_01240
   KEGG R02886

32. Pectin pectylhydrolase (MNXR35715_i), EC 3.1.1.11
   H2O + a pectin <=> methanol + Pectate  (intracellular)
   Genes: O3K_17810
   KEGG R02362, R06250

33. Trehalose-6-phosphate phosphohydrolase (MNXR5121_i), EC 3.1.3.12
   H2O + alpha,alpha-trehalose 6-phosphate(2-) <=> alpha,alpha-trehalose + phosphate  (intracellular)
   Genes: O3K_10130
   KEGG R02778, R06228

34. R02780 (MNXR15148_i), EC 2.7.1.69
   2 H(+) + alpha,alpha-trehalose 6-phosphate(2-) + Protein histidine <=> alpha,alpha-trehalose + Protein N(pi)-phospho-L-histidine  (intracellular)
   Genes: O3K_07315 or O3K_22440
   KEGG R02780, R06229

35. Protein-N(pai)-phosphohistidine:sugar N(pai)-phosphotransferase (MNXR15560_i), EC 2.7.1.69
   2 H(+) + maltose 6'-phosphate(2-) + Protein histidine <=> maltose + Protein N(pi)-phospho-L-histidine  (intracellular)
   Genes: O3K_07315 or O3K_12130 or O3K_22220
   KEGG R04111, R06236